Purine metabolism in Listeria innocua Clip11262
Subsystem of Listeria innocua Clip11262 (ModelSEED/ProjectNotebooks), a genome-scale metabolic model of Listeria innocua Clip11262. It holds 53 reactions and 38 genes.
The model file names no subsystems; reactions are grouped by the subsystem or pathway that their identifiers have in BiGG, VMH, KEGG or MetaCyc, so a group may be only a fragment of its pathway.

- L-Glutamine + PRPP + H2O => PPi + L-Glutamate + 5-Phosphoribosylamine in the cytosol. 5-Phosphoribosylamine:pyrophosphate phosphoribosyltransferase (EC 2.4.2.14), encoded by peg_1867.
- ATP + Glycine + 5-Phosphoribosylamine => H+ + ADP + GAR + Phosphate in the cytosol. 5-Phospho-D-ribosylamine:glycine ligase (ADP-forming) (EC 6.3.4.13), encoded by peg_1863.
- 10-Formyltetrahydrofolate + GAR <=> H+ + Tetrahydrofolate + N-Formyl-GAR in the cytosol. 10-Formyltetrahydrofolate:5'-phosphoribosylglycinamide (EC 2.1.2.2), encoded by peg_1865.
- 10-Formyltetrahydrofolate + AICAR <=> FAICAR + Tetrahydrofolate in the cytosol. 10-Formyltetrahydrofolate:5'-phosphoribosyl-5-amino-4- (EC 2.1.2.3), encoded by peg_1864.
- H2O + IMP <=> FAICAR in the cytosol. IMP 1,2-hydrolase (decyclizing) (EC 2.1.2.3, 3.5.4.10), encoded by peg_1864.
- L-Glutamine + ATP + H2O + N-Formyl-GAR => H+ + ADP + L-Glutamate + 5'-Phosphoribosylformylglycinamidine + Phosphate in the cytosol. 5'-Phosphoribosylformylglycinamide:L-glutamine amido-ligase (EC 6.3.5.3), encoded by peg_1870 and peg_1869 and peg_1868.
- ATP + 5'-Phosphoribosylformylglycinamidine <=> AIR + H+ + ADP + Phosphate in the cytosol. 2-(Formamido)-N1-(5-phosphoribosyl)acetamidine cyclo-ligase (EC 6.3.3.1), encoded by peg_1866.
- GTP + ATP <=> Guanosine 5'-triphosphate,3'-diphosphate + AMP in the cytosol. ATP:GTP 3'-pyrophosphotransferase (EC 2.7.6.5), encoded by peg_1547 or peg_956 or peg_803.
- ATP + IDP <=> ITP + ADP in the cytosol. ATP:nucleoside-diphosphate phosphatransferase (EC 2.7.4.6), encoded by peg_2030.
- H+ + 5'-Phosphoribosyl-4-carboxy-5-aminoimidazole => AIR + CO2 in the cytosol. 1-(5-Phospho-D-ribosyl)-5-amino-4-imidazolecarboxylate carboxy-lyase (EC 4.1.1.21), encoded by peg_1873 and peg_1874.
- H2O + ADPribose => AMP + ribose-5-phosphate in the cytosol. ADPribose ribophosphohydrolase (EC 3.6.1.-, 3.6.1.13, 3.6.1.21), encoded by peg_2066 or peg_486.
- AMP + H2O => H+ + Adenosine + Phosphate in the cytosol. Adenosine 5'-monophosphate phosphohydrolase (EC 3.1.3.5), encoded by peg_3057.
- H+ + Adenosine + Phosphate <=> Adenine + Ribose 1-phosphate in the cytosol. Adenosine:orthophosphate ribosyltransferase (EC 2.4.2.1), encoded by peg_2054 or peg_1957.
- H+ + Deoxyadenosine + Phosphate <=> Adenine + deoxyribose-1-phosphate in the cytosol. Deoxyadenosine:orthophosphate ribosyltransferase (EC 2.4.2.1), encoded by peg_2054 or peg_1957.
- Adenine + PRPP => PPi + AMP in the cytosol. AMP:pyrophosphate phosphoribosyltransferase (EC 2.4.2.7, 2.4.2.8), encoded by peg_1548.
- H+ + Deoxyguanosine + Phosphate <=> deoxyribose-1-phosphate + Guanine in the cytosol. Deoxyguanosine:orthophosphate ribosyltransferase (EC 2.4.2.1, 2.4.2.4), encoded by peg_2054 or peg_1957.
- Guanine + PRPP => PPi + GMP in the cytosol. GMP:pyrophosphate phosphoribosyltransferase (EC 2.4.2.22, 2.4.2.7, 2.4.2.8), encoded by peg_249.
- GMP + H2O => H+ + Guanosine + Phosphate in the cytosol. Guanosine 5'-monophosphate phosphohydrolase (EC 3.1.3.5), encoded by peg_3057.
- H+ + Guanosine + Phosphate <=> Ribose 1-phosphate + Guanine in the cytosol. guanosine:orthophosphate ribosyltransferase (EC 2.4.2.1, 2.4.2.15), encoded by peg_2054 or peg_1957.
- H+ + Xanthosine + Phosphate <=> Ribose 1-phosphate + XAN in the cytosol. Xanthosine:orthophosphate ribosyltransferase (EC 2.4.2.-, 2.4.2.1), encoded by peg_2054 or peg_1957.
- XAN + PRPP => XMP + PPi in the cytosol. XMP:pyrophosphate phosphoribosyltransferase (EC 2.4.2.22, 2.4.2.8), encoded by peg_1985 or peg_249.
- XMP + L-Glutamine + ATP + H2O => H+ + PPi + GMP + AMP + L-Glutamate in the cytosol. Xanthosine-5'-phosphate:L-glutamine amido-ligase (AMP-forming) (EC 6.3.5.2), encoded by peg_3055.
- ATP + GMP <=> ADP + GDP in the cytosol. ATP:(d)GMP phosphotransferase (EC 2.7.4.8), encoded by peg_1928.
- NAD + H2O + IMP <=> XMP + H+ + NADH in the cytosol. IMP:NAD+ oxidoreductase (EC 1.1.1.205), encoded by peg_2881 or peg_177.
- XMP + H2O => H+ + Xanthosine + Phosphate in the cytosol. Xanthosine 5'-phosphate phosphohydrolase (EC 3.1.3.5), encoded by peg_3057.
- H+ + Inosine + Phosphate <=> Ribose 1-phosphate + HYXN in the cytosol. inosine:orthophosphate ribosyltransferase (EC 2.4.2.1, 2.4.2.15), encoded by peg_2054 or peg_1957.
- HYXN + PRPP => PPi + IMP in the cytosol. IMP:pyrophosphate phosphoribosyltransferase (EC 2.4.2.8), encoded by peg_249.
- H2O + IMP => H+ + Inosine + Phosphate in the cytosol. Inosine 5'-monophosphate phosphohydrolase (EC 3.1.3.5, 3.1.3.99), encoded by peg_3057.
- GTP + L-Aspartate + IMP => 2 H+ + GDP + Adenylosuccinate + Phosphate in the cytosol. IMP:L-aspartate ligase (GDP-forming) (EC 6.3.4.4), encoded by peg_48.
- Adenylosuccinate <=> AMP + Fumarate in the cytosol. N6-(1,2-Dicarboxyethyl)AMP AMP-lyase (EC 4.3.2.2), encoded by peg_1872.
- SAICAR <=> AICAR + Fumarate in the cytosol. 1-(5'-Phosphoribosyl)-5-amino-4-(N-succinocarboxamide)-imidazole (EC 4.3.2.2), encoded by peg_1872.
- H+ + Deoxyinosine + Phosphate <=> deoxyribose-1-phosphate + HYXN in the cytosol. Deoxyinosine:orthophosphate ribosyltransferase (EC 2.4.2.1, 2.4.2.4), encoded by peg_2054 or peg_1957.
- H+ + Sulfate + ATP <=> PPi + APS in the cytosol. ATP:sulfate adenylyltransferase (EC 2.7.7.4), encoded by GAP.
- trdrd + ATP => dATP + trdox + H2O in the cytosol. Ribonucleotide reductase: ATP (EC 1.17.4.2), encoded by peg_303.
- dADP + ATP <=> ADP + dATP in the cytosol. ATP:nucleoside-diphosphate phosphatransferase (EC 2.7.4.6), encoded by peg_2030.
- trdrd + GDP => dGDP + trdox + H2O in the cytosol. Ribonucleotide reductase: GDP (EC 1.17.4.1), encoded by peg_2243 and peg_2244.
- ATP + dGMP <=> ADP + dGDP in the cytosol. ATP:(d)GMP phosphotransferase (EC 2.7.4.12, 2.7.4.8), encoded by peg_1928.
- ATP + dGDP <=> ADP + dGTP in the cytosol. ATP:nucleoside-diphosphate phosphatransferase (EC 2.7.4.6), encoded by peg_2030.
- dGTP + H2O <=> H+ + Triphosphate + Deoxyguanosine in the cytosol. dGTP triphosphohydrolase (EC 3.1.5.1), encoded by peg_2692 or peg_2788.
- ATP + Deoxyguanosine <=> ADP + dGMP in the cytosol. ATP:deoxyguanosine 5'-phosphotransferase (EC 2.7.1.113), encoded by peg_1805.
- H2O + dGMP => H+ + Deoxyguanosine + Phosphate in the cytosol. 2'-Deoxyguanosine 5'-monophosphate phosphohydrolase (EC 3.1.3.5), encoded by peg_3057.
- trdrd + GTP => dGTP + trdox + H2O in the cytosol. Ribonucleotide reductase: GTP (EC 1.17.4.2), encoded by peg_303.
- trdrd + ADP => dADP + trdox + H2O in the cytosol. Ribonucleotide reductase: ADP (EC 1.17.4.1), encoded by peg_2243 and peg_2244.
- ATP + dAMP <=> dADP + ADP in the cytosol. ATP:AMP phosphotransferase (EC 2.7.4.11, 2.7.4.3), encoded by peg_2742.
- ATP + GDP <=> GTP + ADP in the cytosol. ATP:nucleoside-diphosphate phosphatransferase (EC 2.7.4.6), encoded by peg_2030.
- L-Aspartate + ATP + 5'-Phosphoribosyl-4-carboxy-5-aminoimidazole => 2 H+ + ADP + Phosphate + SAICAR in the cytosol. 1-(5-Phosphoribosyl)-5-amino-4-carboxyimidazole:L-aspartate ligase (EC 6.3.2.6), encoded by peg_1871.
- ATP + H2O => H+ + ADP + Phosphate in the cytosol. ATP phosphohydrolase (protein-secreting) (EC 3.6.1.15, 3.6.1.3, 3.6.1.5), spontaneous (no gene).
- ATP => PPi + cAMP in the cytosol. ATP pyrophosphate-lyase (cyclizing) (EC 4.6.1.1), encoded by peg_954.
- ATP + AMP <=> 2 ADP in the cytosol. ATP:AMP phosphotransferase (EC 2.7.4.3), encoded by peg_2742.
- H+ + 5-Hydroxy-2-oxo-4-ureido-2,5-dihydro-1H-imidazole-5-carboxylate => (R)-Allantoin + CO2 in the cytosol. rxn04457, spontaneous (no gene).
- H+ + 5-Hydroxy-2-oxo-4-ureido-2,5-dihydro-1H-imidazole-5-carboxylate => CO2 + (S)(+)-Allantoin_C4H6N4O3 in the cytosol. rxn04456 (EC 4.1.1.-), spontaneous (no gene).
- dAMP + H2O => H+ + Deoxyadenosine + Phosphate in the cytosol. 2'-Deoxyadenosine 5'-monophosphate phosphohydrolase (EC 3.1.3.5), encoded by peg_3057.
- Deoxyadenosine + ATP <=> ADP + dAMP in the cytosol. ATP:deoxyadenosine 5'-phosphotransferase (EC 2.7.1.76), encoded by peg_1805.

Genes: peg_3057, peg_249, peg_3055, peg_1867, peg_2054, peg_1957, peg_1547, peg_956, peg_803, peg_2030, peg_1866, peg_1873, peg_1874, peg_2066, peg_486, peg_1805, GAP, peg_1548, peg_1865, peg_1864, peg_2881, peg_177, peg_48, peg_303, peg_2243, peg_2244, peg_1870, peg_1869, peg_1868, peg_1872, peg_1985, peg_1928, peg_2742, peg_2692, peg_2788, peg_1863, peg_1871, peg_954